Cardiolipin Biosynthesis CL(10:0/15:1(11Z)/20:1(13Z)/25:1(9Z)) (PW005007)

Organism: Saccharomyces cerevisiae S288C
Source: YMDB

Proteins
Probable 1-acyl-sn-glycerol-3-phosphate acyltransferase (SLC1, YDL052C, P33333); Glycerol-3-phosphate O-acyltransferase 1 (GPT1, YBL011W, P32784); Glycerol-3-phosphate O-acyltransferase 2 (GPT2, YKR067W, P36148); Lysophospholipid acyltransferase (ALE1, YOR175C, Q08548); CDP-diacylglycerol--glycerol-3-phosphate 3-phosphatidyltransferase (PGS1, YCL004W, P25578); Phosphatidate cytidylyltransferase (CDS1, YBR029C, P38221); Cardiolipin synthase (CRD1, YDL142C, Q07560); Lipase 5 (TGL5, YOR081C, Q12043); Lipase 4 (TGL4, YKR089C, P36165); Phosphatidylglycerophosphatase GEP4, mitochondrial (GEP4, YHR100C, P38812); Taz1p (N1NWI7); Cld1p (N1P9W4); Mitochondrial distribution and morphology protein 35 (MDM35, YKL053C-A, O60200); Mitochondrial distribution and morphology protein 10 (MDM10, YAL010C, P18409); Maintenance of mitochondrial morphology protein 1 (MMM1, YLL006W, P41800); Mitochondrial distribution and morphology protein 34 (MDM34, YGL219C, P53083); Phosphatidate cytidylyltransferase, mitochondrial (TAM41, YGR046W, P53230); Protein UPS1, mitochondrial (UPS1, YLR193C, Q05776); Lysophosphatidic acid:oleoyl-CoA acyltransferase 1 (LOA1, YPR139C, Q06508); Mitochondrial distribution and morphology protein 12 (MDM12, YOL009C, Q92328)

Metabolites
Coenzyme A; Glycerol 3-phosphate; Pyrophosphate; LPA(16:0/0:0); Cytidine triphosphate; Palmityl-CoA; Dihydroxyacetone phosphate; Cytidine monophosphate; NADPH; NADP; hexadec-2-enoyl-CoA; palmitoyl-CoA; hydron; water; phosphate; PA(16:0/16:1(9Z)); CL(10:0/15:1(11Z)/20:1(13Z)/25:1(9Z)); 1-MLCL(0:0/16:0/16:0/16:0); 2-MLCL(16:0/16:0/16:0/0:0); CDP-DG(10:0/15:1(11Z)); CDP-DG(20:1(13Z)/25:1(9Z)); PA(10:0/15:1(11Z)); PGP(16:0/16:0); PG(16:0/16:0); Glycerone phosphate

Reactions of these enzymes among the pathway's metabolites
1. PA(10:0/15:1(11Z)) + Hydrogen Ion + Cytidine triphosphate => Pyrophosphate + CDP-DG(10:0/15:1(11Z)); enzyme: Phosphatidate cytidylyltransferase (CDS1), Phosphatidate cytidylyltransferase, mitochondrial (TAM41)
2. CDP-DG(10:0/15:1(11Z)) + Glycerol 3-phosphate => PGP(16:0/16:0) + Hydrogen Ion + Cytidine monophosphate; enzyme: CDP-diacylglycerol--glycerol-3-phosphate 3-phosphatidyltransferase (PGS1)
3. PGP(16:0/16:0) + water => phosphate + PG(16:0/16:0); enzyme: Phosphatidylglycerophosphatase GEP4, mitochondrial (GEP4)
4. PG(16:0/16:0) + CDP-DG(20:1(13Z)/25:1(9Z)) => Cytidine monophosphate + Hydrogen Ion + CL(10:0/15:1(11Z)/20:1(13Z)/25:1(9Z)); enzyme: Cardiolipin synthase (CRD1)
5. CL(10:0/15:1(11Z)/20:1(13Z)/25:1(9Z)) => 1-MLCL(0:0/16:0/16:0/16:0); enzyme: Cld1p (N1P9W4)
6. 2-MLCL(16:0/16:0/16:0/0:0) => CL(10:0/15:1(11Z)/20:1(13Z)/25:1(9Z)); enzyme: Taz1p (N1NWI7)